matlab (sysbiolux/ISB705MetabolicNetworkModeling): D-alanine metabolism
Organism: Homo sapiens
3 reactions and 3 genes.

reaction | equation | compartment | EC | gene rule | PMID
DALAxt: D-Alanine Transport to Perixosome | D-Alanine [cytosol] => D-Alanine [peroxisome] | several | - | - | -
DALAOXx: D-Alanine Oxidase, Peroxisomal | Oxygen + H2O + D-Alanine => Hydrogen Peroxide + Pyruvate + Ammonium | peroxisome | 1.4.3.3 | DAO | 9153402
PYRt2p: Pyruvate Peroxisomal Transport via Proton Symport | H+ [cytosol] + Pyruvate [cytosol] <=> H+ [peroxisome] + Pyruvate [peroxisome] | several | - | SLC16A1 or SLC16A7 | 12705896, 12739169, 9786900